SuL2_transposed_filled_constrained (YahyaFarooqi/AntiGEM): Fatty Acid Degradation
Organism: Bacillus subtilis subsp. subtilis str. 168
5 reactions and 9 genes.
The model file names no subsystems; reactions are grouped by the subsystem or pathway that their identifiers have in BiGG, VMH, KEGG or MetaCyc, so a group may be only a fragment of its pathway.

1. Acyl-CoA dehydrogenase (hexanoyl-CoA) (ACOAD2), EC 1.3.1.44
   H+ + Trans-Hex-2-enoyl-CoA + NADH => Hexanoyl-CoA (n-C6:0CoA) + NAD+  (cytosol)
   Genes: acdA [BSU37170] or mmgC [BSU24150]

2. Acyl-CoA dehydrogenase (butanoyl-CoA) (ACOAD1), EC 1.3.1.44, 1.3.99.2, 1.3.1.9
   Crotonoyl-CoA + H+ + NADH => Butanoyl-CoA + NAD+  (cytosol)
   Genes: fadE [BSU32820] or mmgC [BSU24150] or acdA [BSU37170] or ldeJ [BSU18260] or ydbM [BSU04520]

3. Acyl-CoA dehydrogenase (octanoyl-CoA) (ACOAD3), EC 1.3.99.3
   H+ + NADH + Trans-Oct-2-enoyl-CoA => NAD+ + Octanoyl-CoA (n-C8:0CoA)  (cytosol)
   Genes: mmgC [BSU24150] or acdA [BSU37170]

4. Acyl-CoA dehydrogenase (tetradecanoyl-CoA) (ACOAD6), EC 1.3.99.3
   H+ + NADH + Trans-Tetradec-2-enoyl-CoA => NAD+ + Tetradecanoyl-CoA (n-C14:0CoA)  (cytosol)
   Genes: acdA [BSU37170] or mmgC [BSU24150]

5. Fatty acid  CoA ligase  octadecanoate (FACOAL180_2), EC 6.2.1.3
   ATP + CoA + Octadecanoate (n-C18:0) => AMP + Diphosphate + Stearyl CoA n C180CoA  (cytosol)
   Genes: lcfB [BSU10270] or yhfT [BSU10360] or ldeI [BSU18250] or lcfA [BSU28560]